Path2Models BMID000000141908: Citrate cycle (TCA cycle)
Organism: Dickeya dadantii (strain 3937)
25 reactions and 50 genes.
The model assigns no subsystems; reactions are grouped by the KEGG pathway of their KEGG reaction, so a group may be only a fragment of its pathway. Arrows are two-way because the pipeline did not curate directions.

1. oxalosuccinate carboxy-lyase (2-oxoglutarate-forming), EC 1.1.1.41, 1.1.1.42, 4.1.1.-
   H(+) + oxalatosuccinate(3-) ⇌ CO(2) + 2-oxoglutarate  (intracellular)
   Genes: Dda3937_02082 or MetaCyc_GHFQ_2494_MONOMER

2. R00621, EC 1.2.4.2
   2 H(+) + 2-oxoglutarate + Thiamine diphosphate ⇌ CO(2) + 3-Carboxy-1-hydroxypropyl-ThPP  (intracellular)
   Genes: Dda3937_01535 or Dda3937_01534 or Dda3937_03096

3. R03316, EC 1.2.4.2
   [Dihydrolipoyllysine-residue succinyltransferase] S-succinyldihydrolipoyllysine + Thiamine diphosphate ⇌ 3-Carboxy-1-hydroxypropyl-ThPP + Enzyme N6-(lipoyl)lysine  (intracellular)
   Genes: Dda3937_01535 or Dda3937_01534 or Dda3937_03096

4. R03270, EC 1.2.4.1
   H(+) + [Dihydrolipoyllysine-residue acetyltransferase] S-acetyldihydrolipoyllysine + Thiamine diphosphate ⇌ 2-Hydroxyethyl-ThPP + Enzyme N6-(lipoyl)lysine  (intracellular)
   Genes: Dda3937_03098 or Dda3937_03096 or Dda3937_03097

5. pyruvate:thiamin diphosphate acetaldehydetransferase (decarboxylating), EC 1.2.4.1, 2.2.1.6, 4.1.1.1
   H(+) + H(+) + pyruvate + Thiamine diphosphate ⇌ CO(2) + 2-Hydroxyethyl-ThPP  (intracellular)
   Genes: Dda3937_03098 or Dda3937_00248 or Dda3937_00249 or Dda3937_01361 or Dda3937_01362 or Dda3937_02310 or Dda3937_02451 or Dda3937_02452 or Dda3937_03096 or Dda3937_03097 or MetaCyc_GHFQ_3914_MONOMER

6. ATP:oxaloacetate carboxy-lyase (transphosphorylating;phosphoenolpyruvate-forming), EC 4.1.1.49
   CO(2) + ADP + phosphoenolpyruvate ⇌ ATP + oxaloacetate  (intracellular)
   Genes: Dda3937_00356 or Dda3937_02057 or MetaCyc_GHFQ_4271_MONOMER

7. acetyl-CoA:oxaloacetate C-acetyltransferase (thioester-hydrolysing), EC 2.3.3.1, 2.3.3.3, 4.1.3.7
   H2O + acetyl-CoA(4-) + oxaloacetate ⇌ H(+) + CoA + citrate  (intracellular)
   Genes: Dda3937_01540 or Dda3937_00476 or Dda3937_04526 or Dda3937_04527 or Dda3937_04528 or Dda3937_04562 or MetaCyc_GHFQ_1383_MONOMER

8. citrate hydro-lyase (cis-aconitate-forming), EC 4.2.1.3, 4.2.1.4
   H2O + cis-aconitate(3-) ⇌ citrate  (intracellular)
   Genes: Dda3937_02637 or Dda3937_04039 or MetaCyc_GHFQ_2722_MONOMER or MetaCyc_GHFQ_3905_MONOMER

9. acetyl-CoA:oxaloacetate C-acetyltransferase [(pro-S)-carboxymethyl-forming, ADP-phosphorylating], EC 2.3.3.8, 4.1.3.6
   CoA + citrate + ATP ⇌ acetyl-CoA(4-) + oxaloacetate + ADP + phosphate  (intracellular)
   Genes: Dda3937_01540 or Dda3937_00476 or Dda3937_04526 or Dda3937_04527 or Dda3937_04528 or Dda3937_04562

10. acetyl-CoA:enzyme N6-(dihydrolipoyl)lysine S-acetyltransferase, EC 2.3.1.12
   dihydrolipoylprotein + acetyl-CoA(4-) ⇌ CoA + [Dihydrolipoyllysine-residue acetyltransferase] S-acetyldihydrolipoyllysine  (intracellular)
   Genes: Dda3937_03097 or Dda3937_03096 or Dda3937_03098

11. pyruvate:ferredoxin 2-oxidoreductase (CoA-acetylating), EC 1.2.7.-, 1.2.7.1
   H(+) + CO(2) + reduced ferredoxin + acetyl-CoA(4-) ⇌ CoA + oxidized ferredoxin + pyruvate  (intracellular)
   Genes: Dda3937_03096 or Dda3937_03097 or Dda3937_03098 or Dda3937_03350 or Dda3937_01176 or Dda3937_02153 or MetaCyc_GHFQ_765_MONOMER

12. 2-oxoglutarate:ferredoxin oxidoreductase (decarboxylating), EC 1.2.7.3
   2 H(+) + CO(2) + 2 reduced ferredoxin + succinyl-CoA(5-) ⇌ CoA + 2 oxidized ferredoxin + 2-oxoglutarate  (intracellular)
   Genes: Dda3937_01534 or Dda3937_01535 or Dda3937_03096

13. Isocitrate:NAD+ oxidoreductase (decarboxylating), EC 1.1.1.286, 1.1.1.41
   NAD(+) + isocitrate(3-) ⇌ NADH(2-) + CO(2) + 2-oxoglutarate  (intracellular)
   Genes: Dda3937_02082

14. GTP:oxaloacetate carboxy-lyase (adding GTP;phosphoenolpyruvate-forming), EC 4.1.1.32
   H(+) + oxaloacetate + GTP ⇌ CO(2) + GDP(2-) + phosphoenolpyruvate  (intracellular)
   Genes: Dda3937_00356 or Dda3937_02057

15. ITP:oxaloacetate carboxy-lyase (adding ITP; phosphoenolpyruvate-forming), EC 4.1.1.32, 4.1.1.49
   H(+) + CO(2) + phosphoenolpyruvate + IDP ⇌ ITP(3-) + oxaloacetate  (intracellular)
   Genes: Dda3937_00356 or Dda3937_02057

16. Succinate:CoA ligase (IDP-forming), EC 6.2.1.4
   H(+) + phosphate + IDP + succinyl-CoA(5-) ⇌ CoA + succinate(2-) + ITP(3-)  (intracellular)
   Genes: Dda3937_01532 or Dda3937_01533

17. Succinate:CoA ligase (ADP-forming), EC 6.2.1.4, 6.2.1.5
   ADP + phosphate + succinyl-CoA(5-) ⇌ CoA + succinate(2-) + ATP  (intracellular)
   Genes: Dda3937_01532 or Dda3937_01533

18. Succinate:CoA ligase (GDP-forming), EC 6.2.1.4
   H(+) + CoA + succinate(2-) + GTP ⇌ GDP(2-) + phosphate + succinyl-CoA(5-)  (intracellular)
   Genes: Dda3937_01532 or Dda3937_01533

19. succinyl-CoA:enzyme N6-(dihydrolipoyl)lysine S-succinyltransferase, EC 2.3.1.61
   dihydrolipoylprotein + succinyl-CoA(5-) ⇌ CoA + [Dihydrolipoyllysine-residue succinyltransferase] S-succinyldihydrolipoyllysine  (intracellular)
   Genes: Dda3937_01534 or Dda3937_01535 or Dda3937_03096

20. Succinate:ubiquinone oxidoreductase, EC 1.3.5.1
   succinate(2-) + Ubiquinone ⇌ Ubiquinol + fumarate(2-)  (intracellular)
   Genes: Dda3937_01443 or Dda3937_01536 or Dda3937_01537 or Dda3937_01538 or Dda3937_01539 or Dda3937_02144 or Dda3937_02145 or Dda3937_02146 or Dda3937_02147

21. (S)-malate hydro-lyase (fumarate-forming), EC 4.2.1.2
   H2O + fumarate(2-) ⇌ (S)-malate  (intracellular)
   Genes: Dda3937_01438 or Dda3937_04126 or MetaCyc_GHFQ_975_MONOMER or MetaCyc_GHFQ_2317_MONOMER

22. (S)-malate:NAD+ oxidoreductase, EC 1.1.1.299, 1.1.1.37, 1.1.1.38
   H(+) + NADH(2-) + oxaloacetate ⇌ NAD(+) + (S)-malate  (intracellular)
   Genes: Dda3937_03529 or MetaCyc_GHFQ_631_MONOMER

23. enzyme N6-(dihydrolipoyl)lysine:NAD+ oxidoreductase, EC 1.8.1.4
   H(+) + NADH(2-) + Enzyme N6-(lipoyl)lysine ⇌ dihydrolipoylprotein + NAD(+)  (intracellular)
   Genes: Dda3937_03096 or Dda3937_01534 or Dda3937_01535 or Dda3937_03097 or Dda3937_03098

24. Isocitrate:NADP+ oxidoreductase, EC 1.1.1.42
   H(+) + oxalatosuccinate(3-) + NADPH ⇌ NADP(+) + isocitrate(3-)  (intracellular)
   Genes: Dda3937_02082

25. isocitrate hydro-lyase (cis-aconitate-forming), EC 4.2.1.3
   H2O + cis-aconitate(3-) ⇌ isocitrate(3-)  (intracellular)
   Genes: Dda3937_02637 or Dda3937_04039